One subsystem of SRR9275538.asm1 (Gibbons-Lab/2021_microbiome_course_data), a genome-scale metabolic model of an organism or community that the file does not name: 202 reactions and 94 genes (part 1 of 2).
The model file names no subsystems; reactions are grouped by the subsystem or pathway that their identifiers have in BiGG, VMH, KEGG or MetaCyc, so a group may be only a fragment of its pathway.

- 1,2-Diacyl-sn-glycerol (ditetradecanoyl, n-C14:0) [periplasm] → 1,2-Diacyl-sn-glycerol (ditetradecanoyl, n-C14:0) [cytosol]. 1,2 diacylglycerol transport via flipping (periplasm to cytoplasm, n-C14:0), no gene assigned.
- 1,2-Diacyl-sn-glycerol (ditetradec-7-enoyl, n-C14:1) [periplasm] → 1,2-Diacyl-sn-glycerol (ditetradec-7-enoyl, n-C14:1) [cytosol]. 1,2 diacylglycerol transport via flipping (periplasm to cytoplasm, n-C14:1), no gene assigned.
- 1,2-Diacyl-sn-glycerol (dihexadecanoyl, n-C16:0) [periplasm] → 1,2-Diacyl-sn-glycerol (dihexadecanoyl, n-C16:0) [cytosol]. 1,2 diacylglycerol transport via flipping (periplasm to cytoplasm, n-C16:0), no gene assigned.
- 1,2-Diacyl-sn-glycerol (dihexadec-9-enoyl, n-C16:1) [periplasm] → 1,2-Diacyl-sn-glycerol (dihexadec-9-enoyl, n-C16:1) [cytosol]. 1,2 diacylglycerol transport via flipping (periplasm to cytoplasm, n-C16:1), no gene assigned.
- 1,2-Diacyl-sn-glycerol (dioctadecanoyl, n-C18:0) [periplasm] → 1,2-Diacyl-sn-glycerol (dioctadecanoyl, n-C18:0) [cytosol]. 1,2 diacylglycerol transport via flipping (periplasm to cytoplasm, n-C18:0), no gene assigned.
- 1,2-Diacyl-sn-glycerol (dioctadec-11-enoyl, n-C18:1) [periplasm] → 1,2-Diacyl-sn-glycerol (dioctadec-11-enoyl, n-C18:1) [cytosol]. 1,2 diacylglycerol transport via flipping (periplasm to cytoplasm, n-C18:1), no gene assigned.
- 2,5-diketo-D-gluconate [periplasm] + H+ [periplasm] → 2,5-diketo-D-gluconate [cytosol] + H+ [cytosol]. 2 5 diketo D gluconate transport via proton symport  reversible  periplasm, no gene assigned.
- 2-Acyl-sn-glycero-3-phosphoethanolamine (n-C12:0) [periplasm] → 2-Acyl-sn-glycero-3-phosphoethanolamine (n-C12:0) [cytosol]. 2-Acyl-sn-glycero-3-phosphoethanolamine (n-C12:0) transporter via facilitated diffusion (periplasm), no gene assigned.
- 2-Acyl-sn-glycero-3-phosphoethanolamine (n-C14:0) [periplasm] → 2-Acyl-sn-glycero-3-phosphoethanolamine (n-C14:0) [cytosol]. 2-Acyl-sn-glycero-3-phosphoethanolamine (n-C14:0) transporter via facilitated diffusion (periplasm), no gene assigned.
- 2-Acyl-sn-glycero-3-phosphoethanolamine (n-C14:1) [periplasm] → 2-Acyl-sn-glycero-3-phosphoethanolamine (n-C14:1) [cytosol]. 2-Acyl-sn-glycero-3-phosphoethanolamine (n-C14:1) transporter via facilitated diffusion (periplasm), no gene assigned.
- 2-Acyl-sn-glycero-3-phosphoethanolamine (n-C16:0) [periplasm] → 2-Acyl-sn-glycero-3-phosphoethanolamine (n-C16:0) [cytosol]. 2-Acyl-sn-glycero-3-phosphoethanolamine (n-C16:0) transporter via facilitated diffusion (periplasm), no gene assigned.
- 2-Acyl-sn-glycero-3-phosphoethanolamine (n-C16:1) [periplasm] → 2-Acyl-sn-glycero-3-phosphoethanolamine (n-C16:1) [cytosol]. 2-Acyl-sn-glycero-3-phosphoethanolamine (n-C16:1) transporter via facilitated diffusion (periplasm), no gene assigned.
- 2-Acyl-sn-glycero-3-phosphoethanolamine (n-C18:0) [periplasm] → 2-Acyl-sn-glycero-3-phosphoethanolamine (n-C18:0) [cytosol]. 2-Acyl-sn-glycero-3-phosphoethanolamine (n-C18:0) transporter via facilitated diffusion (periplasm), no gene assigned.
- 2-Acyl-sn-glycero-3-phosphoethanolamine (n-C18:1) [periplasm] → 2-Acyl-sn-glycero-3-phosphoethanolamine (n-C18:1) [cytosol]. 2-Acyl-sn-glycero-3-phosphoethanolamine (n-C18:1) transporter via facilitated diffusion (periplasm), no gene assigned.
- 2-Acyl-sn-glycero-3-phosphoglycerol (n-C12:0) [periplasm] → 2-Acyl-sn-glycero-3-phosphoglycerol (n-C12:0) [cytosol]. 2-Acyl-sn-glycero-3-phosphoglycerol (n-C12:0) transporter via facilitated diffusion (periplasm), no gene assigned.
- 2-Acyl-sn-glycero-3-phosphoglycerol (n-C14:0) [periplasm] → 2-Acyl-sn-glycero-3-phosphoglycerol (n-C14:0) [cytosol]. 2-Acyl-sn-glycero-3-phosphoglycerol (n-C14:0) transporter via facilitated diffusion (periplasm), no gene assigned.
- 2-Acyl-sn-glycero-3-phosphoglycerol (n-C14:1) [periplasm] → 2-Acyl-sn-glycero-3-phosphoglycerol (n-C14:1) [cytosol]. 2-Acyl-sn-glycero-3-phosphoglycerol (n-C14:1) transporter via facilitated diffusion (periplasm), no gene assigned.
- 2-Acyl-sn-glycero-3-phosphoglycerol (n-C16:0) [periplasm] → 2-Acyl-sn-glycero-3-phosphoglycerol (n-C16:0) [cytosol]. 2-Acyl-sn-glycero-3-phosphoglycerol (n-C16:0) transporter via facilitated diffusion (periplasm), no gene assigned.
- 2-Acyl-sn-glycero-3-phosphoglycerol (n-C16:1) [periplasm] → 2-Acyl-sn-glycero-3-phosphoglycerol (n-C16:1) [cytosol]. 2-Acyl-sn-glycero-3-phosphoglycerol (n-C16:1) transporter via facilitated diffusion (periplasm), no gene assigned.
- 2-Acyl-sn-glycero-3-phosphoglycerol (n-C18:0) [periplasm] → 2-Acyl-sn-glycero-3-phosphoglycerol (n-C18:0) [cytosol]. 2-Acyl-sn-glycero-3-phosphoglycerol (n-C18:0) transporter via facilitated diffusion (periplasm), no gene assigned.
- 2-Acyl-sn-glycero-3-phosphoglycerol (n-C18:1) [periplasm] → 2-Acyl-sn-glycero-3-phosphoglycerol (n-C18:1) [cytosol]. 2-Acyl-sn-glycero-3-phosphoglycerol (n-C18:1) transporter via facilitated diffusion (periplasm), no gene assigned.
- 2-Dehydro-D-gluconate [periplasm] + H+ [periplasm] → 2-Dehydro-D-gluconate [cytosol] + H+ [cytosol]. 2 ketogluconate transporter, no gene assigned.
- 3-Oxoadipate [periplasm] + H+ [periplasm] → 3-Oxoadipate [cytosol] + H+ [cytosol]. 3OXOADPt LPAREN pp RPAREN, encoded by k141_27_72.
- 4-Aminobutanoate [periplasm] + H+ [periplasm] → 4-Aminobutanoate [cytosol] + H+ [cytosol]. 4-aminobutyrate transport in via proton symport (periplasm), encoded by k141_85_4.
- N-Acetyl-D-glucosamine [periplasm] + Phosphoenolpyruvate [cytosol] → N-Acetyl-D-glucosamine 6-phosphate [cytosol] + Pyruvate [cytosol]. N-Acetyl-D-glucosamine transport via PEP:Pyr PTS  (periplasm), encoded by k141_14_121 or k141_72_70 or (k141_14_121 and k141_72_70).
- Adenine [periplasm] + H+ [periplasm] → Adenine [cytosol] + H+ [cytosol]. Adenine transport via proton symport (reversible) (periplasm), encoded by k141_26_41 or k141_49_7.
- 2-Aminoethylphosphonate [periplasm] + ATP [cytosol] + H2O [cytosol] → 2-Aminoethylphosphonate [cytosol] + ADP [cytosol] + H+ [cytosol] + Phosphate [cytosol]. AEP transport via ABC system periplasm, encoded by k141_14_14.
- 2-Oxoglutarate [periplasm] + H+ [periplasm] → 2-Oxoglutarate [cytosol] + H+ [cytosol]. 2-oxoglutarate reversible transport via symport (periplasm), encoded by k141_27_72.
- D-Alanyl-D-alanine [periplasm] + ATP [cytosol] + H2O [cytosol] → ADP [cytosol] + D-Alanyl-D-alanine [cytosol] + H+ [cytosol] + Phosphate [cytosol]. D-alanyl-D-alanine (DalaDala) transport via ABC system (periplasm), encoded by (k141_84_150 and k141_84_151) or (k141_68_1 and k141_78_54 and k141_84_152) or (k141_68_1 and k141_84_150 and k141_84_151) or (k141_68_1 and k141_68_3 and k141_78_53 and k141_78_54) or (k141_68_1 and k141_78_53 and k141_78_54 and k141_84_151) or (k141_68_1 and k141_78_54 and k141_84_148 and k141_84_152) or (k141_68_1 and k141_68_3 and k141_78_53 and k141_78_54 and k141_78_56).
- L-Alanine [periplasm] + ATP [cytosol] + H2O [cytosol] → ADP [cytosol] + L-Alanine [cytosol] + H+ [cytosol] + Phosphate [cytosol]. L-alanine transport via ABC system (periplasm), encoded by k141_60_18 and k141_60_19 and k141_60_20 and k141_60_21.
- L-Alanine [periplasm] + H+ [periplasm] → L-Alanine [cytosol] + H+ [cytosol]. L-alanine transport in via proton symport (periplasm), encoded by k141_42_38.
- Arbutin [periplasm] + Phosphoenolpyruvate [cytosol] → Arbutin 6-phosphate [cytosol] + Pyruvate [cytosol]. Arbutin transport via PEP:Pyr PTS (periplasm), encoded by k141_14_121 or (k141_14_121 and k141_72_70).
- L-Arabinose [periplasm] + ATP [cytosol] + H2O [cytosol] → ADP [cytosol] + L-Arabinose [cytosol] + H+ [cytosol] + Phosphate [cytosol]. L-arabinose transport via ABC system (periplasm) (EC 3.6.3.17), encoded by k141_27_52 or k141_72_128 or k141_72_131.
- L-Arabinose [periplasm] + H+ [periplasm] → L-Arabinose [cytosol] + H+ [cytosol]. L-arabinose transport via proton symport (periplasm), encoded by k141_72_69.
- L-Arginine [periplasm] + ATP [cytosol] + H2O [cytosol] → ADP [cytosol] + L-Arginine [cytosol] + H+ [cytosol] + Phosphate [cytosol]. L-arginine transport via ABC system (periplasm) (EC 3.6.3.21), encoded by k141_84_191 or (k141_27_9 and k141_84_134) or (k141_84_134 and k141_84_191) or (k141_27_62 and k141_27_9 and k141_39_9) or (k141_27_63 and k141_27_65 and k141_27_8) or (k141_27_9 and k141_39_9 and k141_84_133) or (k141_84_133 and k141_84_134 and k141_84_191).
- L-Arginine [periplasm] + H+ [periplasm] → L-Arginine [cytosol] + H+ [cytosol]. L lysine transport in via proton symport  periplasm, encoded by k141_71_107.
- L-Asparagine [periplasm] + H+ [periplasm] → L-Asparagine [cytosol] + H+ [cytosol]. L-asparagine reversible transport via proton symport (periplasm), encoded by k141_73_10.
- Arsenite [cytosol] + Sodium [periplasm] → Arsenite [periplasm] + Sodium [cytosol]. Arsenite transporter via sodium antiport (periplasm), encoded by k141_28_4.
- L-Aspartate [periplasm] + ATP [cytosol] + H2O [cytosol] → ADP [cytosol] + L-Aspartate [cytosol] + H+ [cytosol] + Phosphate [cytosol]. L-aspartate transport via ABC system (periplasm) (EC 3.6.3.21), encoded by (k141_27_63 and k141_27_65) or (k141_27_65 and k141_84_191) or (k141_27_63 and k141_27_65 and k141_27_8) or (k141_27_63 and k141_27_65 and k141_84_191).
- L-Aspartate [periplasm] ⇌ L-Aspartate [cytosol]. L-aspartate uptake via facillitated diffusion, no gene assigned.
- Beta-Alanine [periplasm] + H+ [periplasm] → Beta-Alanine [cytosol] + H+ [cytosol]. Beta-alanine transport in via proton symport (periplasm), encoded by k141_42_38.
- ATP [cytosol] + H2O [cytosol] + Bicarbonate [periplasm] → ADP [cytosol] + H+ [cytosol] + Bicarbonate [cytosol] + Phosphate [cytosol]. Bicarbonate transport via ABC system (periplasm), encoded by k141_26_46.
- Benzyl alcohol [periplasm] + H+ [periplasm] → Benzyl alcohol [cytosol] + H+ [cytosol]. Benzyl alcohol transport in via proton symport (periplasm), no gene assigned.
- ATP [cytosol] + Calcium [periplasm] + H2O [cytosol] → ADP [cytosol] + Calcium [cytosol] + H+ [cytosol] + Phosphate [cytosol]. Calcium transport via ABC system (periplasm) (EC 3.6.3.8), encoded by k141_50_20 or k141_78_47.
- 1,5-Diaminopentane [cytosol] + H+ [periplasm] + L-Lysine [periplasm] → 1,5-Diaminopentane [periplasm] + H+ [cytosol] + L-Lysine [cytosol]. Lysine/Cadaverine antiporter (periplasm), no gene assigned.
- Cellobiose [extracellular space] + Phosphoenolpyruvate [cytosol] → 6-Phospho-beta-D-glucosyl-(1,4)-D-glucose [cytosol] + Pyruvate [cytosol]. Cellobiose transport via PEPPyr PTS, encoded by k141_14_121 or (k141_14_121 and k141_72_70).
- ATP [cytosol] + Cys Gly [periplasm] + H2O [cytosol] → ADP [cytosol] + Cys Gly [cytosol] + H+ [cytosol] + Phosphate [cytosol]. L-Cysteinylglycine (Cys-Gly) transport via ABC system (periplasm), encoded by (k141_68_1 and k141_78_54 and k141_84_152) or (k141_68_1 and k141_68_3 and k141_78_53 and k141_78_54) or (k141_68_1 and k141_78_53 and k141_78_54 and k141_84_151) or (k141_68_1 and k141_78_54 and k141_84_148 and k141_84_152) or (k141_68_1 and k141_68_3 and k141_78_53 and k141_78_54 and k141_78_56).
- ATP [cytosol] + Choline [periplasm] + H2O [cytosol] → ADP [cytosol] + Choline [cytosol] + H+ [cytosol] + Phosphate [cytosol]. Choline transport via ABC system (periplasm), encoded by k141_71_37.
- N,N'-diacetylchitobiose [periplasm] + Phosphoenolpyruvate [cytosol] → Diacetylchitobiose-6-phosphate [cytosol] + Pyruvate [cytosol]. Chitobiose transport via PEP:Pyr PTS (periplasm), encoded by k141_14_121.
- Citrate [periplasm] + H+ [periplasm] → Citrate [cytosol] + H+ [cytosol]. Citrate proton symport periplasm, encoded by k141_27_72 or k141_66_74.
- Chloramphenicol [periplasm] → Chloramphenicol [cytosol]. Chloramphenicol transport via diffusion  periplasm to cytosol, no gene assigned.
- CO2 [periplasm] ⇌ CO2 [cytosol]. CO2 transporter via diffusion (periplasm), spontaneous (no gene).
- Creatine cytosol [periplasm] + H+ [periplasm] → Creatine cytosol [cytosol] + H+ [cytosol]. Creatine transport via proton symport  reversible  periplasm, encoded by k141_27_72.
- ATP [cytosol] + L-Carnitine [periplasm] + H2O [cytosol] → ADP [cytosol] + L-Carnitine [cytosol] + H+ [cytosol] + Phosphate [cytosol]. L-carnitine transport via ABC system (periplasm), encoded by k141_92_8.
- L-Carnitine [periplasm] + H+ [periplasm] → L-Carnitine [cytosol] + H+ [cytosol]. L-carnitine outward transport (H+ antiport), encoded by k141_27_72.
- Creatinine [periplasm] + H+ [periplasm] → Creatinine [cytosol] + H+ [cytosol]. Cretinine transport via proton symport  reversible  periplasm, no gene assigned.
- ATP [cytosol] + Crotonobetaine [periplasm] + H2O [cytosol] → ADP [cytosol] + Crotonobetaine [cytosol] + H+ [cytosol] + Phosphate [cytosol]. Crotonobetaine transport via ABC system (periplasm), encoded by k141_92_8.
- Crotonobetaine [periplasm] + H+ [periplasm] ⇌ Crotonobetaine [cytosol] + H+ [cytosol]. Cronobetaine outward transport (H+ antiport), encoded by k141_27_72.
- ATP [cytosol] + Copper [periplasm] + H2O [cytosol] → ADP [cytosol] + Copper [cytosol] + H+ [cytosol] + Phosphate [cytosol]. Copper transport via ABC system (periplasm) (EC 3.6.3.4), encoded by k141_14_119 or (k141_62_38 and k141_62_39).
- Carbon monoxide [periplasm] ⇌ Carbon monoxide [cytosol]. Co transport via diffusion (periplasm to cytosol), spontaneous (no gene).
- D-Alanine [periplasm] + ATP [cytosol] + H2O [cytosol] → ADP [cytosol] + D-Alanine [cytosol] + H+ [cytosol] + Phosphate [cytosol]. D-alanine transport via ABC peptide transporter, encoded by k141_60_18 and k141_60_19 and k141_60_20 and k141_60_21.
- D-Alanine [periplasm] + H+ [periplasm] → D-Alanine [cytosol] + H+ [cytosol]. D-alanine transport in via proton symport (periplasm), encoded by k141_42_38.
- H+ [periplasm] + D-Serine [periplasm] → H+ [cytosol] + D-Serine [cytosol]. D-serine transport in via proton symport (periplasm), encoded by k141_42_38.
- 1-deoxy-D-xylulose [periplasm] + H+ [periplasm] → 1-deoxy-D-xylulose [cytosol] + H+ [cytosol]. 1-deoxy-d-xyluose transport, no gene assigned.
- Ethanolamine [periplasm] + H+ [periplasm] → Ethanolamine [cytosol] + H+ [cytosol]. Ethanolamine transport in via proton symport, encoded by k141_84_159.
- Formaldehyde [periplasm] ⇌ Formaldehyde [cytosol]. Formaldehyde transport via diffusion (periplasm), spontaneous (no gene).
- ATP [cytosol] + Enterochelin [cytosol] + H2O [cytosol] → ADP [cytosol] + Enterochelin [periplasm] + H+ [cytosol] + Phosphate [cytosol]. Enterochelin transport2 via ABC system periplasm, encoded by k141_42_18.
- D-Fructose [periplasm] + Phosphoenolpyruvate [cytosol] → D-Fructose 6-phosphate [cytosol] + Pyruvate [cytosol]. Fructose transport via PEP:Pyr PTS (f6p generating) (periplasm), encoded by k141_14_121.
- D-Fructose [periplasm] + Phosphoenolpyruvate [cytosol] → D-Fructose 1-phosphate [cytosol] + Pyruvate [cytosol]. D-fructose transport via PEP:Pyr PTS (periplasm), encoded by k141_14_121.
- ATP [cytosol] + Sn-Glycero-3-phosphocholine [periplasm] + H2O [cytosol] → ADP [cytosol] + Sn-Glycero-3-phosphocholine [cytosol] + H+ [cytosol] + Phosphate [cytosol]. Sn-glycerol-3-phosphocholine transport via ABC system (periplasm), encoded by (k141_42_7 and k141_50_13) or (k141_41_10 and k141_42_7 and k141_50_13).
- ATP [cytosol] + Sn-Glycero-3-phosphoethanolamine [periplasm] + H2O [cytosol] → ADP [cytosol] + Sn-Glycero-3-phosphoethanolamine [cytosol] + H+ [cytosol] + Phosphate [cytosol]. Sn-glycerol-3-phosphoethanolamine transport via ABC system (periplasm), encoded by (k141_42_7 and k141_50_13) or (k141_41_10 and k141_42_7 and k141_50_13).
- ATP [cytosol] + Glycerophosphoglycerol [periplasm] + H2O [cytosol] → ADP [cytosol] + Glycerophosphoglycerol [cytosol] + H+ [cytosol] + Phosphate [cytosol]. Sn-glycerol-3-phosphoglycerol transport via ABC system (periplasm), encoded by (k141_42_7 and k141_50_13) or (k141_41_10 and k141_42_7 and k141_50_13).
- ATP [cytosol] + Sn-Glycero-3-phospho-1-inositol [periplasm] + H2O [cytosol] → ADP [cytosol] + Sn-Glycero-3-phospho-1-inositol [cytosol] + H+ [cytosol] + Phosphate [cytosol]. Sn-glycerol-3-phosphoethanolamine transport via ABC system (periplasm), encoded by (k141_42_7 and k141_50_13) or (k141_41_10 and k141_42_7 and k141_50_13).
- ATP [cytosol] + Glycerophosphoserine [periplasm] + H2O [cytosol] → ADP [cytosol] + Glycerophosphoserine [cytosol] + H+ [cytosol] + Phosphate [cytosol]. Sn-glycerol-3-phosphoserine transport via ABC system (periplasm), encoded by (k141_42_7 and k141_50_13) or (k141_41_10 and k141_42_7 and k141_50_13).
- ATP [cytosol] + D-Galactose [periplasm] + H2O [cytosol] → ADP [cytosol] + D-Galactose [cytosol] + H+ [cytosol] + Phosphate [cytosol]. D-galactose transport via ABC system (periplasm) (EC 3.6.3.17), encoded by k141_27_51 or (k141_27_51 and k141_72_131) or (k141_72_131 and k141_72_132) or (k141_27_50 and k141_27_51 and k141_27_53) or (k141_27_50 and k141_27_51 and k141_27_52 and k141_27_53).
- D-Galactose [periplasm] + H+ [periplasm] → D-Galactose [cytosol] + H+ [cytosol]. D-galactose transport in via proton symport (periplasm), encoded by k141_72_69.
- ATP [cytosol] + D-Glucose [periplasm] + H2O [cytosol] → ADP [cytosol] + D-Glucose [cytosol] + H+ [cytosol] + Phosphate [cytosol]. D-glucose transport via ABC system (periplasm) (EC 3.6.3.17), encoded by k141_27_51 or (k141_27_51 and k141_72_131) or (k141_32_23 and k141_50_13) or (k141_72_131 and k141_72_132).
- D-Glucose [periplasm] + Phosphoenolpyruvate [cytosol] → D-Glucose 6-phosphate [cytosol] + Pyruvate [cytosol]. D-glucose transport via PEP:Pyr PTS (periplasm), encoded by k141_14_121.
- D-Glucose [periplasm] + H+ [periplasm] → D-Glucose [cytosol] + H+ [cytosol]. D-glucose transport in via proton symport (periplasm), encoded by k141_72_69.
- ATP [cytosol] + L-Glutamine [periplasm] + H2O [cytosol] → ADP [cytosol] + L-Glutamine [cytosol] + H+ [cytosol] + Phosphate [cytosol]. L-glutamine transport via ABC system (periplasm) (EC 3.6.3.21), encoded by (k141_27_65 and k141_84_192) or (k141_27_9 and k141_84_134) or (k141_27_65 and k141_27_8 and k141_84_192) or (k141_27_8 and k141_84_134 and k141_84_192).
- Glutarate [periplasm] + H+ [periplasm] → Glutarate [cytosol] + H+ [cytosol]. Glutarate reversible transport via symport  periplasm, encoded by k141_27_72.
- ATP [cytosol] + L-Glutamate [periplasm] + H2O [cytosol] → ADP [cytosol] + L-Glutamate [cytosol] + H+ [cytosol] + Phosphate [cytosol]. L-glutamate transport via ABC system (periplasm) (EC 3.6.3.21), encoded by (k141_27_63 and k141_27_65) or (k141_27_65 and k141_84_191) or (k141_27_63 and k141_27_65 and k141_27_8) or (k141_27_63 and k141_27_65 and k141_84_191).
- D-Glyceraldehyde [periplasm] ⇌ D-Glyceraldehyde [cytosol]. Glyceraldehyde facilitated diffusion (periplasm), encoded by k141_14_120.
- ATP [cytosol] + Glycerol 3-phosphate [periplasm] + H2O [cytosol] → ADP [cytosol] + Glycerol 3-phosphate [cytosol] + H+ [cytosol] + Phosphate [cytosol]. Sn-Glycerol 3-phosphate transport via ABC system (periplasm) (EC 3.6.3.20), encoded by (k141_42_7 and k141_50_13) or (k141_41_10 and k141_42_7 and k141_50_13).
- Glycerol [cytosol] ⇌ Glycerol [periplasm]. Glycerol transport via channel (periplasm), encoded by k141_14_120 (can also be spontaneous).
- Guanine [periplasm] + H+ [periplasm] → Guanine [cytosol] + H+ [cytosol]. Guanine transport in via proton symport (periplasm), encoded by k141_26_41 or k141_49_7.
- Guanine [periplasm] ⇌ Guanine [cytosol]. Guanine transport via diffusion (periplasm), encoded by k141_49_7 or k141_66_58.
- H2O [periplasm] ⇌ H2O [cytosol]. H2O transport via diffusion (periplasm), encoded by k141_14_120 or k141_71_82 (can also be spontaneous).
- Mercury charged 2 [periplasm] → Mercury charged 2 [cytosol]. Mercury  Hg2  transport via diffusion  periplasm to cytoplasm, no gene assigned.
- ATP [cytosol] + H2O [cytosol] + L-Histidine [periplasm] → ADP [cytosol] + H+ [cytosol] + L-Histidine [cytosol] + Phosphate [cytosol]. L-histidine transport via ABC system (periplasm) (EC 3.6.3.21), encoded by k141_84_191 or (k141_84_134 and k141_84_191) or (k141_27_63 and k141_27_65 and k141_27_8) or (k141_27_64 and k141_84_134 and k141_84_191) or (k141_60_18 and k141_60_19 and k141_60_20 and k141_60_21).
- H+ [periplasm] + L-Histidine [periplasm] → H+ [cytosol] + L-Histidine [cytosol]. L-histidine reversible transport via proton symport (periplasm), encoded by k141_42_42.
- H+ [periplasm] + L-Homoserine [cytosol] → H+ [cytosol] + L-Homoserine [periplasm]. L-homoserineserine efflux via proton symport, encoded by k141_85_8.
- H+ [periplasm] + Hypoxanthine [periplasm] → H+ [cytosol] + Hypoxanthine [cytosol]. Hypoxanthine transport in via proton symport (periplasm), encoded by k141_49_7.
- Hypoxanthine [periplasm] ⇌ Hypoxanthine [cytosol]. Hypoxanthine transport (periplasm), encoded by k141_49_7.
- H+ [periplasm] + Isocitrate [periplasm] → H+ [cytosol] + Isocitrate [cytosol]. Isocitrate transport in via proton symport, encoded by k141_66_74.
- ATP [cytosol] + H2O [cytosol] + L-Lysine [periplasm] → ADP [cytosol] + H+ [cytosol] + L-Lysine [cytosol] + Phosphate [cytosol]. L-lysine transport via ABC system (periplasm) (EC 3.6.3.21), encoded by k141_84_191 or (k141_27_65 and k141_27_9) or (k141_27_9 and k141_84_134) or (k141_84_134 and k141_84_191) or (k141_84_133 and k141_84_134 and k141_84_191) or (k141_27_6 and k141_27_62 and k141_27_9 and k141_84_134).
- H+ [periplasm] + L-Lysine [periplasm] → H+ [cytosol] + L-Lysine [cytosol]. L-lysine transport in via proton symport (periplasm), encoded by k141_71_107 or k141_73_10.
- ATP [cytosol] + H2O [cytosol] + Maltohexaose [periplasm] → ADP [cytosol] + H+ [cytosol] + Maltohexaose [cytosol] + Phosphate [cytosol]. Maltohexaose transport via ABC system (periplasm), encoded by (k141_50_13 and k141_60_3) or (k141_42_7 and k141_50_13 and k141_60_3) or (k141_42_7 and k141_50_13 and k141_92_8).
- ATP [cytosol] + H2O [cytosol] + Maltose [periplasm] → ADP [cytosol] + H+ [cytosol] + Maltose [cytosol] + Phosphate [cytosol]. Maltose transport via ABC system (periplasm) (EC 3.6.3.19), encoded by (k141_50_13 and k141_60_3) or (k141_42_7 and k141_50_13 and k141_60_3) or (k141_42_7 and k141_50_13 and k141_92_8).
- Maltose [periplasm] + Phosphoenolpyruvate [cytosol] → Maltose 6'-phosphate [cytosol] + Pyruvate [cytosol]. Maltose transport via PEP:Pyr PTS (periplasm), encoded by k141_14_121.
- D-Mannose [periplasm] + Phosphoenolpyruvate [cytosol] → D-Mannose 6-phosphate [cytosol] + Pyruvate [cytosol]. D-mannose transport via PEP:Pyr PTS (periplasm), encoded by k141_14_121.
- H+ [periplasm] + Melibiose [periplasm] → H+ [cytosol] + Melibiose [cytosol]. Melibiose transport in via symport (periplasm), encoded by k141_10_24.
- Methanol [periplasm] ⇌ Methanol [cytosol]. Methanol reversible transport via diffusion (periplasm), spontaneous (no gene).
- ATP [cytosol] + H2O [cytosol] + D-Methionine [periplasm] → ADP [cytosol] + H+ [cytosol] + D-Methionine [cytosol] + Phosphate [cytosol]. D-methionine transport via ABC system (periplasm), encoded by (k141_28_10 and k141_28_11) or (k141_28_10 and k141_28_9).

Subsystem: Transport, Inner Membrane